Murein Recycling in an organism or community that the file does not name
Subsystem of SRR9222477.asm1 (Gibbons-Lab/2021_microbiome_course_data), a genome-scale metabolic model of an organism or community that the file does not name. It holds 28 reactions and 15 genes.
The model file names no subsystems; reactions are grouped by the subsystem or pathway that their identifiers have in BiGG, VMH, KEGG or MetaCyc, so a group may be only a fragment of its pathway.

1. D-alanine-D-alanine dipeptidase, EC 3.4.13.22
   D-Alanyl-D-alanine + H2O → 2 D-Alanine  (cytosol)
   Genes: k141_158_10

2. L-alanyl-gamma-L-glutamate peptidase, EC 3.4.13.18
   L-alanine-L-glutamate + H2O → L-Alanine + L-Glutamate  (cytosol)
   Genes: k141_53_144

3. Murein D,D-endopeptidase (murein5px4p) (periplasm)
   H2O + Two disacharide linked murein units, pentapeptide crosslinked tetrapeptide (A2pm->D-ala) (middle of chain) → Two linked disacharide pentapeptide and tetrapeptide murein units (uncrosslinked, middle of chain)  (periplasm)
   Genes: k141_134_24 or k141_53_3 or k141_53_60

4. Murein D,D-endopeptidase (murein4px4px4p) (periplasm)
   H2O + Three disacharide linked murein units (tetrapeptide crosslinked tetrapeptide (A2pm->D-ala) & tetrapeptide corsslinked tetrapeptide (A2pm->D-ala)) (middle of chain) → Three disacharide linked murein units (tetrapeptide crosslinked tetrapeptide (A2pm->D-ala), one uncrosslinked tetrapaptide) (middle of chain)  (periplasm)
   Genes: k141_134_24 or k141_53_3 or k141_53_60

5. Murein lytic transglycosylase (murein4px4p4p) (periplasm)
   Three disacharide linked murein units (tetrapeptide crosslinked tetrapeptide (A2pm->D-ala), one uncrosslinked tetrapaptide) (middle of chain) → N-Acetyl-D-glucosamine(anhydrous)N-Acetylmuramyl-tetrapeptide + Two disacharide linked murein units, tetrapeptide corsslinked tetrapeptide (A2pm->D-ala) (middle of chain)  (periplasm)
   Genes: k141_42_71

6. N-Acetyl-D-glucosamine(anhydrous)N-Acetylmuramyl-tetrapeptide amidase (periplasm)
   N-Acetyl-D-glucosamine(anhydrous)N-Acetylmuramyl-tetrapeptide + H2O → L-alanine-D-glutamate-meso-2,6-diaminoheptanedioate-D-alanine + N-Acetyl-D-glucosamine(anhydrous)N-Acetylmuramic acid  (periplasm)
   Genes: k141_117_13

7. Tetrapeptide L,D-carboxypeptidase (periplasm)
   L-alanine-D-glutamate-meso-2,6-diaminoheptanedioate-D-alanine + H2O → L-alanine-D-glutamate-meso-2,6-diaminoheptanedioate + D-Alanine  (periplasm)
   Genes: k141_134_24

8. GlcNAc-anhMurNAc transport in via proton symport (periplasm)
   N-Acetyl-D-glucosamine(anhydrous)N-Acetylmuramic acid [periplasm] + H+ [periplasm] → N-Acetyl-D-glucosamine(anhydrous)N-Acetylmuramic acid [cytosol] + H+ [cytosol]
   Genes: k141_93_20

9. N-Acetyl-D-glucosamine(anhydrous)N-Acetylmuramyl beta -1,4-N-acetylglucosaminidase
   N-Acetyl-D-glucosamine(anhydrous)N-Acetylmuramic acid + H2O → N-Acetyl-D-glucosamine + 1,6-anhydrous-N-Acetylmuramate  (cytosol)
   Genes: k141_178_18 or k141_99_82

10. N-acetylglucosamine kinase, EC 2.7.1.59
   N-Acetyl-D-glucosamine + ATP → N-Acetyl-D-glucosamine 6-phosphate + ADP + H+  (cytosol)
   Genes: k141_138_3

11. 1,6-anhydrous-N-Acetylmuramate kinase
   1,6-anhydrous-N-Acetylmuramate + ATP + H2O → N-acetylmuramate 6-phosphate + ADP + H+  (cytosol)

12. N-Acetyl-D-glucosamine(anhydrous)N-Acetylmuramyl-tetrapeptide L,D-carboxypeptidase (periplasmic)
   N-Acetyl-D-glucosamine(anhydrous)N-Acetylmuramyl-tetrapeptide + H2O → D-Alanine + N-Acetyl-D-glucosamine(anhydrous)N-Acetylmuramyl-tripeptide  (periplasm)
   Genes: k141_134_24

13. N-Acetyl-D-glucosamine(anhydrous)N-Acetylmuramyl-tripeptide amidase (periplasm)
   N-Acetyl-D-glucosamine(anhydrous)N-Acetylmuramyl-tripeptide + H2O → L-alanine-D-glutamate-meso-2,6-diaminoheptanedioate + N-Acetyl-D-glucosamine(anhydrous)N-Acetylmuramic acid  (periplasm)
   Genes: k141_117_13

14. GlcNAc-anhMurNAc tripeptide transport in via proton symport (periplasm)
   N-Acetyl-D-glucosamine(anhydrous)N-Acetylmuramyl-tripeptide [periplasm] + H+ [periplasm] → N-Acetyl-D-glucosamine(anhydrous)N-Acetylmuramyl-tripeptide [cytosol] + H+ [cytosol]
   Genes: k141_93_20

15. N-Acetyl-D-glucosamine(anhydrous)N-Acetylmuramyl-tripeptide beta -1,4-N-acetylglucosaminidase
   N-Acetyl-D-glucosamine(anhydrous)N-Acetylmuramyl-tripeptide + H2O → N-Acetyl-D-glucosamine + 1,6-anhydrous-N-Acetylmuramyl-tripeptide  (cytosol)
   Genes: k141_178_18 or k141_99_82

16. Anhydrous-N-Acetylmuramyl-tripeptide amidase
   1,6-anhydrous-N-Acetylmuramyl-tripeptide + H2O → L-alanine-D-glutamate-meso-2,6-diaminoheptanedioate + 1,6-anhydrous-N-Acetylmuramate  (cytosol)

17. UDP-N-acetylmuramate:L-alanyl-gamma-D-glutamyl-meso-diaminopimelate ligase
   L-alanine-D-glutamate-meso-2,6-diaminoheptanedioate + ATP + UDP-N-acetylmuramate → ADP + H+ + Phosphate + UDP-N-acetylmuramoyl-L-alanyl-D-gamma-glutamyl-meso-2,6-diaminopimelate  (cytosol)
   Genes: k141_53_90

18. GlcNAc-anhMurNAc tetrapeptide transport in via proton symport (periplasm)
   N-Acetyl-D-glucosamine(anhydrous)N-Acetylmuramyl-tetrapeptide [periplasm] + H+ [periplasm] → N-Acetyl-D-glucosamine(anhydrous)N-Acetylmuramyl-tetrapeptide [cytosol] + H+ [cytosol]
   Genes: k141_93_20

19. N-Acetyl-D-glucosamine(anhydrous)N-Acetylmuramyl-tetrapeptide beta -1,4-N-acetylglucosaminidase
   N-Acetyl-D-glucosamine(anhydrous)N-Acetylmuramyl-tetrapeptide + H2O → N-Acetyl-D-glucosamine + 1,6-anhydrous-N-Acetylmuramyl-tetrapeptide  (cytosol)
   Genes: k141_178_18 or k141_99_82

20. Anhydrous-N-Acetylmuramyl-tetrapeptide amidase
   1,6-anhydrous-N-Acetylmuramyl-tetrapeptide + H2O → L-alanine-D-glutamate-meso-2,6-diaminoheptanedioate-D-alanine + 1,6-anhydrous-N-Acetylmuramate  (cytosol)

21. UDP-N-acetylmuramate:L-alanyl-gamma-D-glutamyl-meso-diaminopimelate-D-alanine ligase
   L-alanine-D-glutamate-meso-2,6-diaminoheptanedioate-D-alanine + ATP + UDP-N-acetylmuramate → ADP + H+ + Phosphate + UDP-N-acetylmuramoyl-L-alanyl-D-gamma-glutamyl-meso-2,6-diaminopimelate-D-alanine  (cytosol)
   Genes: k141_53_90

22. UDP-N-acetylmuramoyl-L-alanyl-D-gamma-glutamyl-meso-2,6-diaminopimelate-D-alanine L,D-carboxypeptidase
   H2O + UDP-N-acetylmuramoyl-L-alanyl-D-gamma-glutamyl-meso-2,6-diaminopimelate-D-alanine → D-Alanine + UDP-N-acetylmuramoyl-L-alanyl-D-gamma-glutamyl-meso-2,6-diaminopimelate  (cytosol)

23. Murein D,D-endopeptidase (murein4px4p) (periplasm)
   H2O + Two disacharide linked murein units, tetrapeptide corsslinked tetrapeptide (A2pm->D-ala) (middle of chain) → Two linked disacharide tetrapeptide murein units (uncrosslinked, middle of chain)  (periplasm)
   Genes: k141_134_24 or k141_53_3 or k141_53_60

24. Murein lytic transglycosylase (murein4p4p) (periplasm)
   Two linked disacharide tetrapeptide murein units (uncrosslinked, middle of chain) → 2 N-Acetyl-D-glucosamine(anhydrous)N-Acetylmuramyl-tetrapeptide  (periplasm)
   Genes: k141_42_71

25. Murein L,D-endopeptidase (murein3px3p) (periplasm)
   H2O + Two disacharide linked murein units, tripeptide crosslinked tripeptide (A2pm->A2pm) (middle of chain) → Two linked disacharide tripeptide murein units (uncrosslinked, middle of chain)  (periplasm)
   Genes: k141_128_32 or k141_151_5 or k141_42_9 or k141_53_3

26. Murein lytic transglycosylase (murein3p3p) (periplasm)
   Two linked disacharide tripeptide murein units (uncrosslinked, middle of chain) → 2 N-Acetyl-D-glucosamine(anhydrous)N-Acetylmuramyl-tripeptide  (periplasm)
   Genes: k141_42_71

27. Murein L,D-endopeptidase (murein5px3p) (periplasm)
   H2O + Two disacharide linked murein units, pentapeptide corsslinked tripeptide (A2pm->A2pm) (middle of chain) → Two linked disacharide pentapeptide and tripeptide murein units (uncrosslinked, middle of chain)  (periplasm)
   Genes: k141_128_32 or k141_151_5 or k141_42_9 or k141_53_3

28. Murein lytic transglycosylase (murein4p3p) (periplasm)
   Two linked disacharide tetrapeptide and tripeptide murein units (uncrosslinked, middle of chain) → N-Acetyl-D-glucosamine(anhydrous)N-Acetylmuramyl-tripeptide + N-Acetyl-D-glucosamine(anhydrous)N-Acetylmuramyl-tetrapeptide  (periplasm)
   Genes: k141_42_71